One subsystem of EMBL GEMs Bacillus thuringiensis YBT 1518, a genome-scale metabolic model of Bacillus thuringiensis YBT 1518: 3 reactions and 4 genes.
The model file names no subsystems; reactions are grouped by the subsystem or pathway that their identifiers have in BiGG, VMH, KEGG or MetaCyc, so a group may be only a fragment of its pathway.

1. Glutamine synthetase, EC 6.3.1.2
   ATP + L-Glutamate + Ammonium → ADP + L-Glutamine + H+ + Phosphate  (cytosol)
   Genes: WP_000092763.1

2. Glutaminase, EC 6.3.5.5
   L-Glutamine + H2O → L-Glutamate + Ammonium  (cytosol)
   Genes: WP_001149850.1 or WP_023521957.1

3. Glutamate dehydrogenase  NAD, EC 1.4.1.4
   L-Glutamate + H2O + NAD+ → 2-Oxoglutarate + H+ + NADH + Ammonium  (cytosol)
   Genes: WP_000225172.1

Subsystem: Glutamate metabolism